A KEGG organism pathway
Organism: Staphylococcus argenteus (Prokaryotes > Bacteria > Bacilli > Staphylococcus)
The steps and any description are KEGG's general ones. This genome's genes are matched to them by orthology.

Reaction sequence 1
(1) Nitrate => Nitrite. Nitrite + Acceptor + H2O <=> Nitrate + Reduced acceptor (R00798, EC 1.7.99.-). Catalysed by nitrate reductase / nitrite oxidoreductase, alpha subunit: SAMSHR1132_22250; nitrate reductase / nitrite oxidoreductase, beta subunit: SAMSHR1132_22240; nitrate reductase gamma subunit: SAMSHR1132_22220. Alternatively: Nitrate + Hydroquinone <=> Nitrite + Quinone + H2O (R09497, EC 1.7.5.1). Catalysed by nitrate reductase / nitrite oxidoreductase, alpha subunit: SAMSHR1132_22250; nitrate reductase / nitrite oxidoreductase, beta subunit: SAMSHR1132_22240; nitrate reductase gamma subunit: SAMSHR1132_22220.
(2) Nitrite => Ammonia. Ammonia + 3 NAD+ + 2 H2O <=> Nitrite + 3 NADH + 3 H+ (R00787, EC 1.7.1.4). Catalysed by nitrite reductase [NAD(P)H] small subunit: SAMSHR1132_22270; nitrite reductase [NAD(P)H] large subunit: SAMSHR1132_22280.

Name of this pathway: Nitrogen cycle - Staphylococcus argenteus
KEGG pathway suh01310
Class: Pathway map
